N-glycan degradation in Campylobacter jejuni subsp jejuni LMG 23269
Subsystem of AGORA2 Campylobacter jejuni subsp jejuni LMG 23269, a genome-scale metabolic model of Campylobacter jejuni subsp jejuni LMG 23269, version 2.01. It holds 4 reactions and 4 genes.

1. 1-beta-Aspartyl-N-acetyl-D-glucosaminylamine L-asparaginohydrolase (AAGAAH)
   N4-(Acetyl-Beta-D-Glucosaminyl)Asparagine + H2O ⇌ N-acetyl-D-glucosamine + L-asparagine  (cytosol)
   Genes: WP_002860465.1

2. CMP-N-acetylneuraminate:alpha-N-acetylneuraminyl-2,3-beta-D-galactoside alpha-2,8-N-acetylneuraminyltransferase (ANANBGANANT)
   CMP-N-acetyl-beta-neuraminate(2-) + alpha-N-acetylneuraminosyl-(2->3)-beta-D-galactosyl-(1->4)-beta-D-glucosylceramide(1-) ⇌ CMP + GD3 + H+  (cytosol)
   Genes: CJE114_RS03665

3. CMP-N-acetylneuraminate:alpha-N-acetylneuraminyl-2,3-beta-D-galactoside alpha-2,8-N-acetylneuraminyltransferase (ANANGAANT)
   alpha-N-Acetylneuraminyl-2,3-beta-D-galactosyl-R + CMP-N-acetyl-beta-neuraminate(2-) ⇌ alpha-N-Acetylneuraminyl-2,8-alpha-N-acetylneuraminyl-2,3-beta-D- galactosyl-R + CMP + H+  (cytosol)
   Genes: CJE114_RS03665

4. UDP-alpha-D-galactose:D-galactosyl-(1->4)-beta-D-glucosyl-R 3-beta-galactosyltransferase (GALGGT)
   D-Galactosyl-1,4-beta-D-glucosyl-R + UDP-D-galactose(2-) ⇌ D-Galactosyl-1,3-beta-D-galactosyl-1,4-beta-D-glucosyl-R + H+ + UDP  (cytosol)
   Genes: WP_002869716.1 or CJE114_RS02440